One subsystem of P3_E8 (Mvgnu/glyclact), a genome-scale metabolic model of an organism or community that the file does not name: 50 reactions and 55 genes.
The model file names no subsystems; reactions are grouped by the subsystem or pathway that their identifiers have in BiGG, VMH, KEGG or MetaCyc, so a group may be only a fragment of its pathway.

reaction | equation | compartment | EC | gene rule | PMID
Aminobutyraldehyde dehydrogenase | 4-Aminobutanal + H2O + NAD+ → 4-Aminobutanoate + 2 H+ + NADH | cytosol | 1.2.1.-, 1.2.1.19, 1.2.1.3 | PINHENFL_00474 or PINHENFL_04383 or PINHENFL_04590 | -
4-aminobutyrate transaminase | 4-Aminobutanoate + 2-Oxoglutarate → L-Glutamate + Succinic semialdehyde | cytosol | 2.6.1.19 | PINHENFL_00342 or PINHENFL_04580 | -
N-acetylglutamate synthase | Acetyl-CoA + L-Glutamate → N-Acetyl-L-glutamate + CoA + H+ | cytosol | 2.3.1.1 | PINHENFL_00033 or PINHENFL_01873 or PINHENFL_04310 | -
Acetylglutamate kinase | N-Acetyl-L-glutamate + ATP → N-Acetyl-L-glutamyl 5-phosphate + ADP | cytosol | 2.7.2.8 | PINHENFL_03449 | -
N-acetyl-g-glutamyl-phosphate reductase | N-Acetyl-L-glutamate 5-semialdehyde + NADP+ + Phosphate ⇌ N-Acetyl-L-glutamyl 5-phosphate + H+ + NADPH | cytosol | 1.2.1.38 | PINHENFL_03450 | -
Acetylornithine transaminase | N2-Acetyl-L-ornithine + 2-Oxoglutarate ⇌ N-Acetyl-L-glutamate 5-semialdehyde + L-Glutamate | cytosol | 2.6.1.11 | PINHENFL_00342 or PINHENFL_03738 or PINHENFL_03828 or PINHENFL_04580 | -
N-acetylornithine deacetylase | N-Acetyl-L-glutamate 5-semialdehyde + H2O → Acetate + L-Glutamate 5-semialdehyde | cytosol | - | PINHENFL_00418 or PINHENFL_03451 | -
L-glutamate 5-semialdehyde dehydratase (spontaneous) | L-Glutamate 5-semialdehyde → 1-Pyrroline-5-carboxylate + H2O + H+ | cytosol | - | none (spontaneous) | -
1-pyrroline-5-carboxylate dehydrogenase | 1-Pyrroline-5-carboxylate + 2 H2O + NAD+ → L-Glutamate + H+ + NADH | cytosol | 1.2.1.88, 1.5.1.12 | PINHENFL_03085 | -
Glutamate 5-kinase | ATP + L-Glutamate → ADP + L-Glutamate 5-phosphate | cytosol | 2.7.2.11 | PINHENFL_02592 | -
Glutamate-5-semialdehyde dehydrogenase | L-Glutamate 5-phosphate + H+ + NADPH → L-Glutamate 5-semialdehyde + NADP+ + Phosphate | cytosol | 1.2.1.41 | PINHENFL_02593 | -
2-keto-4-methylthiobutyrate transamination | 2-keto-4-methylthiobutyrate + L-Glutamate → 2-Oxoglutarate + L-Methionine | cytosol | 2.6.1.5, 2.6.1.57 | PINHENFL_01703 | -
L erythro 4 Hydroxyglutamate2 oxoglutarate aminotransferase | 2-Oxoglutarate + L erythro 4 Hydroxyglutamate → 4 Hydroxy 2 oxoglutarate + L-Glutamate | cytosol | 2.6.1.23 | PINHENFL_00241 or PINHENFL_01608 | -
Succinylornithine transaminase | 2-Oxoglutarate + N2-Succinyl-L-ornithine → L-Glutamate + N2-Succinyl-L-glutamate 5-semialdehyde | cytosol | 2.6.1.81 | PINHENFL_03738 or PINHENFL_03828 | -
Succinylglutamic semialdehyde dehydrogenase | H2O + NAD+ + N2-Succinyl-L-glutamate 5-semialdehyde → 2 H+ + NADH + N2-Succinyl-L-glutamate | cytosol | 1.2.1.71 | PINHENFL_03740 | -
Succinylglutamate desuccinylase | H2O + N2-Succinyl-L-glutamate → L-Glutamate + Succinate | cytosol | 3.5.1.96 | PINHENFL_03742 | -
Pyrroline-5-carboxylate reductase | 1-Pyrroline-5-carboxylate + 2 H+ + NADPH → NADP+ + L-Proline | cytosol | 1.5.1.2 | PINHENFL_02632 | -
Ornithine cyclodeaminase | Ornithine ⇌ Ammonium + L-Proline | cytosol | 4.3.1.12 | PINHENFL_00397 | -
Proline dehydrogenase | FAD + L-Proline → 1-Pyrroline-5-carboxylate + FADH2 + H+ | cytosol | 1.5.-.-, 1.5.99.8 | PINHENFL_03085 | -
Proline dehydrogenase (q8) | L-Proline + Ubiquinone-8 → 1-Pyrroline-5-carboxylate + H+ + Ubiquinol-8 | cytosol | - | PINHENFL_03085 | -
PROR | L-Proline ⇌ D-Proline + H+ | cytosol | - | PINHENFL_03524 | -
Succinate-semialdehyde dehydrogenase (NAD) | H2O + NAD+ + Succinic semialdehyde → 2 H+ + NADH + Succinate | cytosol | 1.2.1.16, 1.2.1.24 | PINHENFL_00915 or PINHENFL_02989 or PINHENFL_04591 | -
Succinate-semialdehyde dehydrogenase (NADP) | H2O + NADP+ + Succinic semialdehyde → 2 H+ + NADPH + Succinate | cytosol | 1.2.1.16, 1.2.1.79 | PINHENFL_00915 or PINHENFL_02989 or PINHENFL_04591 | -
Acetylornithine deacetylase | N2-Acetyl-L-ornithine + H2O → Acetate + Ornithine | cytosol | 3.5.1.14, 3.5.1.16 | PINHENFL_00045 or PINHENFL_00418 or PINHENFL_00756 or PINHENFL_02971 or PINHENFL_03451 | -
Ornithine carbamoyltransferase | Carbamoyl phosphate + Ornithine ⇌ L-Citrulline + H+ + Phosphate | cytosol | 2.1.3.3 | PINHENFL_01494 | -
Argininosuccinate synthase | L-Aspartate + ATP + L-Citrulline → AMP + N(omega)-(L-Arginino)succinate + H+ + Diphosphate | cytosol | 6.3.4.5 | PINHENFL_03447 or PINHENFL_03448 | -
Argininosuccinate lyase | N(omega)-(L-Arginino)succinate ⇌ L-Arginine + Fumarate | cytosol | 4.3.2.1 | PINHENFL_00743 or PINHENFL_03447 | -
Arginine decarboxylase | L-Arginine + H+ → Agmatine + CO2 | cytosol | 4.1.1.19 | PINHENFL_02852 | -
Agmatinase | Agmatine + H2O → Putrescine + Urea | cytosol | 3.5.3.11 | PINHENFL_02871 | -
Spermidine synthase | S-Adenosylmethioninamine + Putrescine → 5-Methylthioadenosine + H+ + Spermidine | cytosol | 2.5.1.16 | PINHENFL_02469 | -
Methylthioadenosine nucleosidase | 5-Methylthioadenosine + H2O → 5-Methylthio-D-ribose + Adenine | cytosol | 3.2.2.16, 3.2.2.9 | PINHENFL_02496 | -
5-methylthioribose kinase | 5-Methylthio-D-ribose + ATP → 5-Methylthio-5-deoxy-D-ribose 1-phosphate + ADP + H+ | cytosol | 2.7.1.100 | PINHENFL_02575 | -
5-methylthioribose-1-phosphate isomerase | 5-Methylthio-5-deoxy-D-ribose 1-phosphate ⇌ 5-Methylthio-5-deoxy-D-ribulose 1-phosphate | cytosol | 5.3.1.23 | PINHENFL_02574 | -
5-Methylthio-5-deoxy-D-ribulose 1-phosphate dehydratase | 5-Methylthio-5-deoxy-D-ribulose 1-phosphate → 2,3-diketo-5-methylthio-1-phosphopentane + H2O | cytosol | 4.2.1.109 | PINHENFL_02571 or PINHENFL_02572 | -
2,3-diketo-5-methylthio-1-phosphopentane degradation reaction | 2,3-diketo-5-methylthio-1-phosphopentane + 3 H2O + 2 NAD+ → 2-keto-4-methylthiobutyrate + Formate + 4 H+ + 2 NADH + Phosphate | cytosol | - | - | -
Glutathionylspermidine synthetase | ATP + Reduced glutathione + Spermidine → ADP + Glutathionylspermidine + H+ + Phosphate | cytosol | 6.3.1.8, 6.3.1.9 | PINHENFL_04180 | -
Glutathionylspermidine amidase | Glutathionylspermidine + H2O → Reduced glutathione + Spermidine | cytosol | 3.5.1.-, 3.5.1.78 | PINHENFL_04180 | -
L Arginine pyruvate transaminase | L-Arginine + Pyruvate ⇌ 2-Oxoarginine + L-Alanine | cytosol | 2.6.1.84 | - | -
Oxoarginine decarboxylase | 2-Oxoarginine + H+ → CO2 + 4-Guanidinobutanal | cytosol | 4.1.1.75 | - | -
4 Guanidinobutanoate | 4-Guanidinobutanal + H2O + NAD+ → 4 Guanidinobutanoate + 2 H+ + NADH | cytosol | 1.2.1.54 | PINHENFL_04590 | -
4-Guanidinobutanoate amidinohydrolase | 4 Guanidinobutanoate + H2O → 4-Aminobutanoate + Urea | cytosol | 3.5.3.7 | PINHENFL_00752 | -
Arginine succinyltransferase | L-Arginine + Succinyl-CoA → CoA + H+ + N2-Succinyl-L-arginine | cytosol | 2.3.1.109 | PINHENFL_03739 | -
Succinylarginine dihydrolase | 2 H2O + 2 H+ + N2-Succinyl-L-arginine → CO2 + 2 Ammonium + N2-Succinyl-L-ornithine | cytosol | 3.5.3.23 | PINHENFL_03741 | -
Ornithine Decarboxylase | H+ + Ornithine → CO2 + Putrescine | cytosol | 4.1.1.17 | PINHENFL_02828 | -
Adenosylmethionine decarboxylase | S-Adenosyl-L-methionine + H+ → S-Adenosylmethioninamine + CO2 | cytosol | 4.1.1.50 | PINHENFL_02468 | -
Aminopeptidase (pro-gly) | H2O + L-Prolinylglycine → Glycine + L-Proline | cytosol | - | PINHENFL_00876 or PINHENFL_01486 or PINHENFL_02587 or PINHENFL_03287 | -
Arginine decarboxylase | L-Arginine + H+ → Agmatine + CO2 | periplasm | 4.1.1.19 | PINHENFL_02852 | -
Carbamoyl-phosphate synthase (glutamine-hydrolysing) | 2 ATP + L-Glutamine + H2O + Bicarbonate → 2 ADP + Carbamoyl phosphate + L-Glutamate + 2 H+ + Phosphate | cytosol | 6.3.5.5 | PINHENFL_02388 or PINHENFL_02389 or (PINHENFL_02388 and PINHENFL_02389) | -
Trans-4-Hydroxy-L-proline:NAD+ 5-oxidoreductase Arginine and proline metabolism EC:1.5.1.2 | Trans 4 Hydroxy L proline + NAD+ ⇌ L 1 Pyrroline 3 hydroxy 5 carboxylate + 2 H+ + NADH | cytosol | 1.5.1.12, 1.5.1.2 | - | -
PY5CDHE | L 1 Pyrroline 3 hydroxy 5 carboxylate + 2 H2O + NADP+ → L erythro 4 Hydroxyglutamate + H+ + NADPH | cytosol | - | - | -

Subsystem: Arginine and proline metabolism